AGORA2 Streptococcus agalactiae STIR CD 21: Glyoxylate and dicarboxylate metabolism
Organism: Streptococcus agalactiae STIR CD 21
6 reactions and 7 genes.

- 3-Ethylmalate + CoA + H+ ⇌ Butanoyl-CoA + glyoxylate + H2O in the cytosol. 3-Ethylmalate glyoxylate-lyase (CoA-butanoylating), encoded by WP_000586353.1.
- glyoxylate + H2O + NAD+ → 2 H+ + NADH + oxalate(2-) in the cytosol. Glyoxylate Oxidase, encoded by WP_000323650.1.
- glyoxylate + H+ + NADH → glycolate + NAD+ in the cytosol. Glycolate dehydrogenase (NAD) (EC 1.1.1.26), encoded by (SAG0125_RS114645 and SAG0125_RS114645) or SAG0125_RS114645.
- glyoxylate + H+ + NADPH → glycolate + NADP+ in the cytosol. Glycolate Dehydrogenase (NADP) (EC 1.1.1.79), encoded by SAG0125_RS114645 and SAG0125_RS114645.
- CO2 + glycolaldehyde → H+ + 3-hydroxypyruvate in the cytosol. Glycoaldehyde:CO2 ligase (EC 4.1.1.40), encoded by QOR44_RS02390 or SAG0125_RS117490.
- 3-hydroxypyruvate ⇌ 2-Hydroxy-3-oxopropanoate in the cytosol. hydroxypyruvate isomerase (EC 5.3.1.22), encoded by WP_000686152.1 or lacA.

Genes: WP_000586353.1, QOR44_RS02390, SAG0125_RS117490, WP_000323650.1, SAG0125_RS114645, WP_000686152.1, lacA